One subsystem of JX_bin_16_pep (JianfengLiu1/Biohydrogen_GEMs_iMeta), a genome-scale metabolic model of an organism or community that the file does not name: 15 reactions and 7 genes.
The model file names no subsystems; reactions are grouped by the subsystem or pathway that their identifiers have in BiGG, VMH, KEGG or MetaCyc, so a group may be only a fragment of its pathway.

- Coprogen unloaded (no Fe(III)) + Iron (Fe3+) → Coprogen in the extracellular space. Coprogen Fe-loading reaction (spontaneaous), spontaneous (no gene). MetaNetX MNXR96874.
- Hydrogen sulfide + 2 O2 → 2 H+ + Sulfate in the cytosol. Hydrogen sulfide oxidation, spontaneous (no gene). MetaNetX MNXR100493.
- H+ [periplasm] + Potassium [periplasm] → H+ [cytosol] + Potassium [cytosol]. Potassium transport in via proton symport (periplasm), encoded by JX_bin_16_GM000810. Rhea 28490, 28491; MetaNetX MNXR100951.
- 3 H+ [periplasm] + 2 Sodium [cytosol] → 3 H+ [cytosol] + 2 Sodium [periplasm]. Sodium proton antiporter (H:NA is 1.5) (periplasm), no gene assigned. Rhea 29247, 29248; MetaNetX MNXR101914.
- Ammonium [periplasm] ⇌ Ammonium [cytosol]. Ammonia reversible transport (periplasm), spontaneous (no gene). Rhea 28747, 28748; MetaNetX MNXR101950.
- ATP [cytosol] + H2O [cytosol] + Nickel [periplasm] → ADP [cytosol] + H+ [cytosol] + Nickel [cytosol] + Phosphate [cytosol]. Nickel transport via ABC system (uptake, periplasm) (EC 3.6.3.24), encoded by JX_bin_16_GM001362 or (JX_bin_16_GM001362 and JX_bin_16_GM001365). Rhea 15557, 15558; MetaNetX MNXR101959.
- O2 [periplasm] ⇌ O2 [cytosol]. O2 transport via diffusion (periplasm), spontaneous (no gene). MetaNetX MNXR102090.
- H+ [periplasm] + Phosphate [periplasm] → H+ [cytosol] + Phosphate [cytosol]. Phosphate reversible transport via symport (periplasm), encoded by JX_bin_16_GM001618. Rhea 29939, 29940; MetaNetX MNXR102872.
- ATP [cytosol] + H2O [cytosol] + Phosphate [periplasm] → ADP [cytosol] + H+ [cytosol] + 2 Phosphate [cytosol]. Phosphate transport via ABC system (uptake, periplasm) (EC 3.6.3.27), encoded by JX_bin_16_GM000992. Rhea 24440, 24441; MetaNetX MNXR102870.
- ATP [cytosol] + Cadmium [cytosol] + H2O [cytosol] → ADP [cytosol] + Cadmium [periplasm] + H+ [cytosol] + Phosphate [cytosol]. Cadmium (Cd+2) ABC transporter (periplasm) (EC 3.6.3.3, 3.6.3.46), encoded by JX_bin_16_GM000386. Rhea 12132, 12133; MetaNetX MNXR96495.
- Cadmium [periplasm] → Cadmium [cytosol]. Cadmium (+2) transport in via permease (no H+), no gene assigned. Rhea 28707, 28708; MetaNetX MNXR96499.
- ATP [cytosol] + Co2+ [cytosol] + H2O [cytosol] → ADP [cytosol] + Co2+ [periplasm] + H+ [cytosol] + Phosphate [cytosol]. Cobalt (Co+2) ABC transporter (periplasm), encoded by JX_bin_16_GM000386 or JX_bin_16_GM001362. Rhea 32779, 32780; MetaNetX MNXR96819.
- ATP [cytosol] + Co2+ [periplasm] + H2O [cytosol] → ADP [cytosol] + Co2+ [cytosol] + H+ [cytosol] + Phosphate [cytosol]. Cobalt II transport via ABC system periplasm I, encoded by JX_bin_16_GM001362. Rhea 32779, 32780; MetaNetX MNXR96862.
- ATP [cytosol] + H2O [cytosol] + Zinc [cytosol] → ADP [cytosol] + H+ [cytosol] + Phosphate [cytosol] + Zinc [periplasm]. Zinc (Zn+2) ABC transporter, efflux (periplasm) (EC 3.6.3.5), encoded by JX_bin_16_GM000386. Rhea 20621, 20622; MetaNetX MNXR105277.
- ATP [cytosol] + H2O [cytosol] + Zinc [periplasm] → ADP [cytosol] + H+ [cytosol] + Phosphate [cytosol] + Zinc [cytosol]. Zinc (Zn+2) transport via ABC system (periplasm) (EC 3.6.3.5), encoded by JX_bin_16_GM000795. Rhea 29795, 29796; MetaNetX MNXR105281.

Genes: JX_bin_16_GM000386, JX_bin_16_GM001362, JX_bin_16_GM000810, JX_bin_16_GM001365, JX_bin_16_GM001618, JX_bin_16_GM000992, JX_bin_16_GM000795

Subsystem: Inorganic Ion Transport and Metabolism